SRR9205914.asm1 (Gibbons-Lab/2021_microbiome_course_data), a genome-scale metabolic model of an organism or community that the file does not name: subsystems with one or two reactions
The model file names no subsystems; reactions are grouped by the subsystem or pathway that their identifiers have in BiGG, VMH, KEGG or MetaCyc, so a group may be only a fragment of its pathway.

- H+ + L-Lactaldehyde + NADPH <-> 1,3-Propanediol + NADP+ in the cytosol. 1,3-propanediol dehydrogenase, encoded by k141_37_30.
Subsystem: Alternate Carbon

- 2-Dehydropantoate <-> 3-Methyl-2-oxobutanoate + Formaldehyde in the cytosol. 2-dehydropantoate formaldehyde-lyase (3-methyl-2-oxobutanoate-forming) (EC 2.1.2.11, 4.1.2.12), encoded by k141_15_16.
- Beta-Alanine + ATP + (R)-Pantoate -> AMP + H+ + (R)-Pantothenate + Diphosphate in the cytosol. Pantoate---beta-alanine ligase (EC 6.3.2.1), encoded by k141_45_13.
Subsystem: Pantothenate and CoA biosynthesis

- 4-Aminobutanal + H2O + NADP+ <-> 4-Aminobutanoate + 2 H+ + NADPH in the cytosol. 4-Aminobutyraldehyde:NAD+ oxidoreductase (EC 1.2.1.3), no gene assigned.
Subsystem: Urea cycle and metabolism of amino groups

- 4-Aminobenzoate [cytosol] <-> 4-Aminobenzoate [extracellular space]. 4 Aminobenzoate mitochondrial transport via diffusion, no gene assigned.
- Isobutanol [cytosol] -> Isobutanol [extracellular space]. IBTOLt, no gene assigned.
Subsystem: Transport of unknown mechanism

- Acetoacetyl-CoA + H+ + NADPH <-> (R)-3-Hydroxybutyryl-CoA + NADP+ in the cytosol. Acetoacetyl CoA reductase (EC 1.1.1.36), encoded by k141_46_57.
Subsystem: PHB byosynthesis

- N-Acetyl-D-glucosamine 6-phosphate <-> N-Acetyl-D-glucosamine 1-phosphate in the cytosol. Phosphoacetylglucosamine mutase (EC 5.4.2.3), no gene assigned.
Subsystem: Aminosugars metabolism

- R Acetoin + CoA + NAD+ -> Acetaldehyde + Acetyl-CoA + H+ + NADH in the cytosol. Acetoin dehydrogenase, encoded by k141_65_171.
Subsystem: Alternate Carbon, Butanediol Metabolism

- O Acetyl L homoserine + Hydrogen sulfide -> Acetate + L-Homocysteine + H+ in the cytosol. O-aceytlhomoserine thiol lyase, encoded by k141_65_125.
Subsystem: Amino acid metabolism: Cysteine and Methionine metabolism

- 5-amino-1-(5-phospho-D-ribosyl)imidazole + CO2 <-> 5-amino-1-(5-phospho-D-ribosyl)imidazole-4-carboxylate + H+ in the cytosol. Phosphoribosylaminoimidazole carboxylase (EC 4.1.1.21), encoded by k141_1_21 or k141_1_22 or (k141_1_21 and k141_1_22).
Subsystem: IMP Biosynthesis

- D-Glyceraldehyde + H+ + NADPH <-> Glycerol + NADP+ in the cytosol. Alcohol dehydrogenase  glycerol  NADP (EC 1.1.1.2, 1.1.1.21, 1.1.1.372, 1.1.1.72), encoded by k141_1_86 or k141_41_23 or k141_42_95.
Subsystem: Glycerolipid metabolism

- 2-Demethylmenaquinone 8 + S-Adenosyl-L-methionine + H+ -> S-Adenosyl-L-homocysteine + Menaquinol 8 in the cytosol. S-adenosylmethione:2-demthylmenaquinone methyltransferase (menaquinone 8), encoded by k141_41_215.
Subsystem: Ubiquinone Biosynthesis

- L-Carnosine + H2O -> Beta-Alanine + L-Histidine in the cytosol. Nalpha-(beta-alanyl)-L-histidine hydrolase IR, encoded by k141_45_131 or k141_65_20 or k141_65_232.
- Beta-Alanine + Pyruvate <-> L-Alanine + Malonate semialdehyde in the cytosol. B alanine pyruvate aminotransferase (EC 2.6.1.18), no gene assigned.
Subsystem: beta-Alanine metabolism

- ATP + H+ + Pantetheine 4'-phosphate -> Dephospho-CoA + Diphosphate in the cytosol. ATP:pantetheine-4'-phosphate adenylyltransferase (EC 2.7.7.3), encoded by k141_58_53.
Subsystem: Cofactor and Prosthetic Group Biosynthesis, Pantothenate and CoA Biosynthesis

- L-Arginine + H2O -> Ornithine + Urea in the cytosol. Arginase (EC 3.5.3.1), encoded by k141_1_180.
Subsystem: Urea cycle/amino group metabolism

- L-Arogenate + NAD+ -> CO2 + H+ + NADH + L-Tyrosine in the cytosol. ARNO, encoded by k141_7_11.
- NADP+ + Quinate <-> 3-Dehydroquinate + H+ + NADPH in the cytosol. Quinate dehydrogenase  NADP, encoded by k141_65_40.
Subsystem: Phenylalanine, tyrosine and tryptophan biosynthesis

- Cellobiose + H2O -> 2 D-Glucose in the periplasm. Beta glucosidase  periplasmic, encoded by k141_64_175.
Subsystem: Cell Envelope Biosynthesis, Cellulose Metabolism

- 2 Hydrogen peroxide -> 2 H2O + O2 in the cytosol. Catalase (EC 1.11.1.21, 1.11.1.6), encoded by k141_41_226 or k141_45_121.
- 2 H+ + 2 Superoxide anion -> Hydrogen peroxide + O2 in the cytosol. Superoxide dismutase (EC 1.15.1.1), encoded by k141_64_356.
Subsystem: ROS Detoxification

- Choline + NAD+ -> Betaine aldehyde + H+ + NADH in the cytosol. Choline dehydrogenase (EC 1.1.1.1), encoded by k141_1_86 or k141_41_23.
Subsystem: Other Amino Acid Metabolism

- Choline + FAD -> Betaine aldehyde + FADH2 in the cytosol. Choline dehydrogenase  FAD dependent (EC 1.1.99.1), encoded by k141_41_23.
Subsystem: Other function

- 2 H+ [cytosol] + Menaquinol 7 [cytosol] + 0.5 O2 [cytosol] -> H2O [cytosol] + 2 H+ [extracellular space] + Menaquinone 7 [cytosol]. Menaquinol oxidase  71 protons, encoded by k141_1_144 or (k141_1_144 and k141_1_145).
Subsystem: Membrane bioenergetics

- FADH2 + Menaquinone 8 -> FAD + Menaquinol 8 in the cytosol. Menaquinone:FAD oxidoreductase, encoded by k141_21_155 or (k141_21_155 and k141_21_156).
- Hydrogen [cytosol] + 2 H+ [cytosol] + Menaquinone 8 [cytosol] -> 2 H+ [extracellular space] + Menaquinol 8 [cytosol]. Hydrogenase (menaquinone8: 2 protons), encoded by k141_14_55.
Subsystem: Energy Metabolism

- Farnesyl diphosphate + Isopentenyl diphosphate -> Geranylgeranyl diphosphate + Diphosphate in the cytosol. Farnesyltranstransferase (EC 2.5.1.29), encoded by k141_41_108 or k141_43_15 or k141_64_37.
Subsystem: Cholesterol metabolism

- D-Glucuronate + H2O + NAD+ <-> D-Glucarate + 2 H+ + NADH in the cytosol. Glucoronate dehydrogenase, no gene assigned.
Subsystem: Alternate Carbon, Ascorbate and Aldarate Metabolism

- Beta-1,3/1,4-glucan (Barley, n=4, Glc beta1->3,4 Glc) + 3 H2O -> 4 D-Glucose in the cytosol. Glucan hydrolysis by beta-1,4- and beta-1,3 glucosidase, encoded by k141_63_68 or k141_64_175.
- Beta-1,3/1,4-glucan (Barley, n=6, Glc beta1->3,4 Glc) + 5 H2O -> 6 D-Glucose in the cytosol. Glucan hydrolysis by beta-1,4- and beta-1,3 glucosidase, encoded by k141_63_68 or k141_64_175.
Subsystem: Glucan Metabolism

- 4-Aminobutanoate [cytosol] + L-Glutamate [extracellular space] <-> 4-Aminobutanoate [extracellular space] + L-Glutamate [cytosol]. 4-aminobutyrate/glutamate antiport, encoded by k141_40_35.
Subsystem: Putative Transporters

- Glyoxylate + H+ + NADH -> Glycolate + NAD+ in the cytosol. Glycolate dehydrogenase (NAD) (EC 1.1.1.26, 1.1.1.29, 1.1.1.79), encoded by k141_21_55.
Subsystem: Glyoxylate Metabolism

- Glyoxylate + H+ + NADH + Ammonium -> Glycine + H2O + NAD+ in the cytosol. Gylcine dehydrogenase (deamidating), encoded by k141_65_228.
Subsystem: Photorespiration/Glyoxylate Degredation

- 2 Reduced glutathione + Hydrogen peroxide -> Oxidized glutathione + 2 H2O in the cytosol. Glutathione peridoxase (EC 1.11.1.9), encoded by k141_64_41 or k141_65_152.
Subsystem: Glutathione metabolism

- All trans Hexaprenyl diphosphate + Isopentenyl diphosphate -> All-trans-Heptaprenyl diphosphate + Diphosphate in the cytosol. Trans-hexaprenyltranstransferase (EC 2.5.1.-), encoded by k141_41_108.
Subsystem: Teichoic acid biosynthesis

- Mercaptopyruvate + Sulfite -> Pyruvate + Thiosulfate in the cytosol. 3-Mercaptopyruvate:Cyanide Sulfurtransferase, no gene assigned.
Subsystem: Sulfite metabolism

- Isocitrate + NAD+ <-> 2-Oxoglutarate + CO2 + NADH in the cytosol. Isocitrate dehydrogenase (NAD) (EC 1.1.1.286, 1.1.1.41), encoded by k141_18_28.
Subsystem: Citrate cycle (TCA cycle)

- Acetyl-CoA + 20 H+ + 7 Malonyl CoA + 14 NADPH -> 7 CO2 + 8 CoA + 6 H2O + Hexadecanoate (n-C16:0) + 14 NADP+ in the cytosol. B-ketoacyl synthetase (palmitate, n-C16:0) (EC 2.3.1.41, 2.3.1.85), encoded by (k141_40_24 and k141_7_8) or (k141_45_83 and k141_46_57 and k141_7_8) or (k141_40_24 and k141_41_213 and k141_45_83 and k141_46_57 and k141_7_8).
Subsystem: Fatty acid elongation

- H2O + Laminaribiose -> 2 D-Glucose in the cytosol. Laminaribiase, encoded by k141_63_68 or k141_64_175.
Subsystem: Laminarine Metabolism

- L-Lysine <-> D-Lysine in the cytosol. Lysine racemase (EC 5.1.1.5, 5.1.1.9), encoded by k141_63_40.
Subsystem: Lysine metabolism

- H2O + Mannotriose (beta-1,4) -> D-Mannose + Mannobiose (beta-1,4) in the cytosol. Mannase, encoded by k141_55_17.
- H2O + Mannobiose (beta-1,4) -> 2 D-Mannose in the cytosol. Mannase, encoded by k141_55_17.
Subsystem: Mannan Metabolism

- 2-C-methyl-D-erythritol 4-phosphate + CTP + H+ -> 4-(cytidine 5'-diphospho)-2-C-methyl-D-erythritol + Diphosphate in the cytosol. 2-C-methyl-D-erythritol 4-phosphate cytidylyltransferase, encoded by k141_45_20.
Subsystem: Cofactor and Prosthetic Group Biosynthesis, Terpenoid backbone biosynthesis

- D-Glucose 6-phosphate -> 1D-myo-Inositol 1-phosphate in the cytosol. Myo Inositol 1 phosphate synthase (EC 5.5.1.4), no gene assigned.
Subsystem: Inositol phosphate metabolism

- 2 H+ + 5,10-Methylenetetrahydrofolate + NADPH -> 5-Methyltetrahydrofolate + NADP+ in the cytosol. 5, 10 methylenetetrahydrofolate reductase NADPH (EC 1.5.1.20), encoded by k141_58_140 or k141_58_141.
Subsystem: Cofactor biosynthesis: Folate biosynthesis

- H+ + Ammonia <-> Ammonium in the cytosol. Ammomnium proton dissociation, spontaneous (no gene).
Subsystem: Other

- ATP + H2O -> ADP + H+ + Phosphate in the cytosol. Nucleoside-triphosphatase (ATP) (EC 3.6.1.15, 3.6.1.3, 3.6.1.5, 3.6.1.8, 3.6.3.1, 3.6.3.10, 3.6.3.11, 3.6.3.12, 3.6.3.14, 3.6.3.15, 3.6.3.16, 3.6.3.17, 3.6.3.18, 3.6.3.19, 3.6.3.2, 3.6.3.20, 3.6.3.21, 3.6.3.22, 3.6.3.23, 3.6.3.24, 3.6.3.25, 3.6.3.26, 3.6.3.27, 3.6.3.28, 3.6.3.29, 3.6.3.3, 3.6.3.30, 3.6.3.31, 3.6.3.32, 3.6.3.33, 3.6.3.34, 3.6.3.35, 3.6.3.36, 3.6.3.37, 3.6.3.38, 3.6.3.39, 3.6.3.4, 3.6.3.40, 3.6.3.41, 3.6.3.42, 3.6.3.43, 3.6.3.44, 3.6.3.46, 3.6.3.47, 3.6.3.48, 3.6.3.49, 3.6.3.5, 3.6.3.50, 3.6.3.51, 3.6.3.52, 3.6.3.53, 3.6.3.54, 3.6.3.6, 3.6.3.7, 3.6.3.8, 3.6.3.9, 3.6.4.1, 3.6.4.10, 3.6.4.11, 3.6.4.12, 3.6.4.13, 3.6.4.2, 3.6.4.3, 3.6.4.4, 3.6.4.5, 3.6.4.6, 3.6.4.7, 3.6.4.8, 3.6.4.9), encoded by k141_21_209 or k141_64_52.
- ATP + H2O -> ADP + H+ + Phosphate in the cytosol. ATP maintenance requirement (EC 3.6.1.15, 3.6.1.3, 3.6.1.5), no gene assigned.
Subsystem: Biomass and maintenance functions

- Nitrate + Reduced thioredoxin -> H2O + Nitrite + Oxidized thioredoxin in the cytosol. NTRARz, encoded by k141_64_41.
Subsystem: Nitrite metabolism

- All-trans-Heptaprenyl diphosphate + Isopentenyl diphosphate -> All-trans-Octaprenyl diphosphate + Diphosphate in the cytosol. R05611, no gene assigned.
Subsystem: Ubiquinone and other terpenoid-quinone biosynthesis

- 2-Oxoglutarate + Pyridoxamine 5'-phosphate -> D-Glutamate + Pyridoxal 5'-phosphate in the cytosol. P52O, no gene assigned.
Subsystem: Vitamin B6 metabolism

- H+ + Lipoamide + Pyruvate -> S-Acetyldihydrolipoamide + CO2 in the cytosol. Pyruvate dehydrogenase (lipoamide) (EC 1.2.4.1), encoded by k141_65_171.
- S-Acetyldihydrolipoamide + CoA <-> Acetyl-CoA + Dihydrolipoamide in the cytosol. Pyruvate dehydrogenase (dihydrolipoamide) reversible (EC 2.3.1.12, 2.3.1.168), no gene assigned.
Subsystem: Gluconeogenesis

- H2O + Phenethylamine + Pyrroloquinoline-quinone -> Ammonium + Phenylacetaldehyde + Reduced pyrroloquinoline-quinone in the periplasm. Phenethylamine pqq  oxidoreductase  deaminating, no gene assigned.
Subsystem: Aromatic Compounds Degradation, Phenylacetyl CoA Catabolom

- D-4'-Phosphopantothenate + CTP + L-Cysteine -> N-((R)-4-Phosphopantothenoyl)-L-cysteine + CDP + H+ + Phosphate in the cytosol. Phosphopantothenate-cysteine ligase (EC 6.3.2.5), encoded by k141_64_313.
Subsystem: Vitamins and Cofactor Biosynthesis

- D-4'-Phosphopantothenate + ATP + L-Cysteine -> N-((R)-4-Phosphopantothenoyl)-L-cysteine + AMP + H+ + Diphosphate in the cytosol. 4'-Phosphopantothenate:L-cysteine ligase (EC 6.3.2.5), encoded by k141_64_313.
Subsystem: CoA Biosynthesis

- Alpha-D-Ribose 5-phosphate + Uracil -> H2O + Pseudouridine 5 phosphate in the cytosol. Pseudouridylate synthase, encoded by k141_22_16.
Subsystem: Translation

- Phosphoenolpyruvate [cytosol] + D-Sorbitol [extracellular space] -> Pyruvate [cytosol] + D-Sorbitol 6-phosphate [cytosol]. D-sorbitol transport via PEP:Pyr PTS, encoded by k141_46_62.
Subsystem: PEP-dependent transporter

- D-Fructose 6-phosphate + UDPglucose -> H+ + Sucrose 6-phosphate + UDP in the cytosol. Sucrose phosphate synthase (EC 2.4.1.14), encoded by k141_64_69.
Subsystem: Glycogen and sucrose metabolism

- ATP + Thiamin -> AMP + H+ + Thiamine diphosphate in the cytosol. Thiamine diphosphokinase (EC 2.7.6.2), no gene assigned.
Subsystem: Thiamine metabolism

- 2-Oxoglutarate + L-Tryptophan <-> L-Glutamate + Indolepyruvate in the cytosol. Tryptophan transaminase (EC 2.6.1.27), encoded by k141_1_156 or k141_21_30.
Subsystem: Tryptophan metabolism

- H2O + UDP-N-acetyl-D-glucosamine <-> N-Acetyl-D-mannosamine + H+ + UDP in the cytosol. UDP-N-acetyl-D-glucosamine 2-epimerase (Hydrolysis) (EC 3.2.1.183, 5.1.3.14, 5.1.3.7), encoded by k141_22_51 or k141_41_146.
- UDP-N-acetyl-D-glucosamine <-> UDP-N-acetyl-D-galactosamine in the cytosol. UDP-N-acetylglucosamine 4-epimerase (EC 5.1.3.2, 5.1.3.7), encoded by k141_22_51 or k141_42_122.
Subsystem: Aminosugar metabolism

- Undecaprenyl-diphospho-N-acetylmuramoyl-L-alanyl-gamma-D-glutamyl-L-lysyl-D-alanyl-D-alanine + UDP-N-acetyl-D-glucosamine -> H+ + Undecaprenyl-diphospho-N-acetylmuramoyl-(N-acetylglucosamine)-L-alanyl-gamma-D-glutamyl-L-lysyl-D-alanyl-D-alanine + UDP in the cytosol. UDP-N-acetylglucosamine-N-acetylmuramyl-(pentapeptide)pyrophosphoryl-undecaprenol N-acetylglucosamine transferase (EC 2.4.1.227), encoded by k141_41_89.
Subsystem: Peptidoglycan Metabolism